One subsystem of Escherichia coli str. K-12 substr. MG1655 merged with RP_model_1_1 (brsynth/rptools), a genome-scale metabolic model of Escherichia coli K-12: 3 reactions and 3 genes.
The model file names no subsystems; reactions are grouped by the subsystem or pathway that their identifiers have in BiGG, VMH, KEGG or MetaCyc, so a group may be only a fragment of its pathway.

- H(+) + NADPH + dihydroxyacetone phosphate <=> NADP(+) + sn-glycerol 3-phosphate in the cytoplasm. R42D0EFCB (EC 1.1.1.94), encoded by GPDA_ECOLI. Rhea 11096, 11097; KEGG R00844; MetaNetX MNXR99877.
- H(+) + NADH + D-glyceraldehyde <=> NAD(+) + glycerol in the cytoplasm. RE311AD49 (EC 1.1.1.21, 1.1.1.72), encoded by FRMA_ECOLI. Rhea 30027, 30028; KEGG R01036; MetaNetX MNXR95709.
- ATP + glycerol => H(+) + sn-glycerol 3-phosphate + ADP in the cytoplasm. R923AD9F1 (EC 2.7.1.30), encoded by GLPK_ECOLI. Rhea 21644, 21645; KEGG R00847; MetaNetX MNXR100348.

Subsystem: seed:Glycerolipid and Glycerophospholipid Metabolism in Bacteria